One subsystem of AGORA2 Escherichia coli KTE127, a genome-scale metabolic model of Escherichia coli KTE127, version 2.01: 132 reactions and 14 genes.

reaction | equation | compartment | EC | gene rule | PMID
10-methyl-trans-undec-2-enoyl-ACPNAD+ oxidoreductase (A-specific) | 10-methyl-trans-undec-2-enoyl-ACP + H+ + NADH => 10-methyl-undecanoyl-ACP + NAD+ | cytosol | 1.3.1.9 | A1YE_RS13320 | -
10-methyl-undecanoyl-ACPmalonyl-[acyl-carrier-protein] C-acyltransferase (decarboxylating) | 10-methyl-undecanoyl-ACP + H+ + Malonyl-[acyl-carrier protein] => 12-methyl-3-oxo-tridecanoyl-ACP + acyl carrier protein + CO2 | cytosol | 2.3.1.41 | A1YE_RS14865 and A1YE_RS14885 | -
12-methyl-3-oxo-tridecanoyl-ACPNADP+ oxidoreductase | 12-methyl-3-oxo-tridecanoyl-ACP + H+ + NADPH <=> 12-methyl-3-hydroxy-tridecanoyl-ACP + NADP+ | cytosol | 1.1.1.100 | A1YE_RS20580 or A1YE_RS14875 | -
Fatty-acyl-ACP synthase (n-C14:0ACP), reversed | acyl carrier protein + CO2 + H2O + Myristoyl-ACP (n-C14:0ACP) + 2 NADP+ => Dodecanoyl-ACP (n-C12:0ACP) + 3 H+ + Malonyl-[acyl-carrier protein] + 2 NADPH | cytosol | - | - | -
3-oxoacyl-[acyl-carrier-protein] synthase (n-C14:0) | Dodecanoyl-ACP (n-C12:0ACP) + H+ + Malonyl-[acyl-carrier protein] => 3-Oxotetradecanoyl-[acyl-carrier protein] + acyl carrier protein + CO2 | cytosol | 2.3.1.41 | (A1YE_RS14885 and A1YE_RS14865) or A1YE_RS07735 | -
3-oxoacyl-[acyl-carrier-protein] reductase (n-C14:0) | 3-Oxotetradecanoyl-[acyl-carrier protein] + H+ + NADPH <=> (R)-3-Hydroxytetradecanoyl-[acyl-carrier protein] + NADP+ | cytosol | 1.1.1.100 | A1YE_RS20580 or A1YE_RS14875 | -
3-hydroxyacyl-[acyl-carrier-protein] dehydratase (n-C14:0) | (R)-3-Hydroxytetradecanoyl-[acyl-carrier protein] => H2O + trans-Tetradec-2-enoyl-[acyl-carrier protein] | cytosol | 4.2.1.59 | - | -
enoyl-[acyl-carrier-protein] reductase (NADH) (n-C14:0) | H+ + NADH + trans-Tetradec-2-enoyl-[acyl-carrier protein] => Myristoyl-ACP (n-C14:0ACP) + NAD+ | cytosol | 1.3.1.9 | A1YE_RS13320 | -
3-oxoacyl-[acyl-carrier-protein] synthase (n-C16:0) | H+ + Malonyl-[acyl-carrier protein] + Myristoyl-ACP (n-C14:0ACP) => 3-Oxohexadecanoyl-[acyl-carrier protein] + acyl carrier protein + CO2 | cytosol | 2.3.1.41 | (A1YE_RS14865 and A1YE_RS14885) or A1YE_RS07735 | -
3-oxoacyl-[acyl-carrier-protein] reductase (n-C16:0) | 3-Oxohexadecanoyl-[acyl-carrier protein] + H+ + NADPH <=> R-3-hydroxypalmitoyl-[acyl-carrier protein] + NADP+ | cytosol | 1.1.1.100 | A1YE_RS20580 or A1YE_RS14875 | -
3-hydroxyacyl-[acyl-carrier-protein] dehydratase (n-C16:0) | R-3-hydroxypalmitoyl-[acyl-carrier protein] => H2O + trans-Hexadec-2-enoyl-[acyl-carrier protein] | cytosol | 4.2.1.59 | - | -
enoyl-[acyl-carrier-protein] reductase (NADH) (n-C16:0) | H+ + NADH + trans-Hexadec-2-enoyl-[acyl-carrier protein] => NAD+ + Palmitoyl-ACP (n-C16:0ACP) | cytosol | 1.3.1.9 | A1YE_RS13320 | -
3-oxoacyl-[acyl-carrier-protein] synthase (n-C18:0) | H+ + Malonyl-[acyl-carrier protein] + Palmitoyl-ACP (n-C16:0ACP) => 3-Oxooctadecanoyl-[acyl-carrier protein] + acyl carrier protein + CO2 | cytosol | 2.3.1.41 | A1YE_RS14865 and A1YE_RS14885 | -
3-oxoacyl-[acyl-carrier-protein] reductase (n-C18:0) | 3-Oxooctadecanoyl-[acyl-carrier protein] + H+ + NADPH <=> (R)-3-Hydroxyoctadecanoyl-[acyl-carrier protein] + NADP+ | cytosol | 1.1.1.100 | A1YE_RS20580 or A1YE_RS14875 | -
3-hydroxyacyl-[acyl-carrier-protein] dehydratase (n-C18:0) | (R)-3-Hydroxyoctadecanoyl-[acyl-carrier protein] => H2O + trans-octadec-2-enoyl-[acyl-carrier protein] | cytosol | 4.2.1.59 | - | -
enoyl-[acyl-carrier-protein] reductase (NADH) (n-C18:0) | H+ + NADH + trans-octadec-2-enoyl-[acyl-carrier protein] => NAD+ + Octadecanoyl-ACP (n-C18:0ACP) | cytosol | 1.3.1.9 | A1YE_RS13320 | -
3-oxoacyl-[acyl-carrier-protein] synthase (n-C10:0) | H+ + Malonyl-[acyl-carrier protein] + Octanoyl-ACP (n-C8:0ACP) => 3-Oxodecanoyl-[acyl-carrier protein] + acyl carrier protein + CO2 | cytosol | 2.3.1.41 | (A1YE_RS14885 and A1YE_RS14865) or A1YE_RS07735 | -
3-oxoacyl-[acyl-carrier-protein] reductase (n-C10:0) | 3-Oxodecanoyl-[acyl-carrier protein] + H+ + NADPH <=> (R)-3-Hydroxydecanoyl-[acyl-carrier protein] + NADP+ | cytosol | 1.1.1.100 | A1YE_RS20580 or A1YE_RS14875 | -
3-hydroxyacyl-[acyl-carrier-protein] dehydratase (n-C10:0) | (R)-3-Hydroxydecanoyl-[acyl-carrier protein] => H2O + trans-Dec-2-enoyl-[acyl-carrier protein] | cytosol | 4.2.1.59 | - | -
enoyl-[acyl-carrier-protein] reductase (NADH) (n-C10:0) | H+ + NADH + trans-Dec-2-enoyl-[acyl-carrier protein] => Decanoyl-ACP (n-C10:0ACP) + NAD+ | cytosol | 1.3.1.9 | A1YE_RS13320 | -
3-oxoacyl-[acyl-carrier-protein] synthase (n-C12:0) | Decanoyl-ACP (n-C10:0ACP) + H+ + Malonyl-[acyl-carrier protein] => 3-Oxododecanoyl-[acyl-carrier protein] + acyl carrier protein + CO2 | cytosol | 2.3.1.41 | (A1YE_RS14885 and A1YE_RS14865) or A1YE_RS07735 | -
3-oxoacyl-[acyl-carrier-protein] reductase (n-C12:0) | 3-Oxododecanoyl-[acyl-carrier protein] + H+ + NADPH <=> (R)-3-Hydroxydodecanoyl-[acyl-carrier protein] + NADP+ | cytosol | 1.1.1.100 | A1YE_RS20580 or A1YE_RS14875 | -
3-hydroxyacyl-[acyl-carrier-protein] dehydratase (n-C12:0) | (R)-3-Hydroxydodecanoyl-[acyl-carrier protein] => H2O + trans-Dodec-2-enoyl-[acyl-carrier protein] | cytosol | 4.2.1.59 | - | -
enoyl-[acyl-carrier-protein] reductase (NADH) (n-C12:0) | H+ + NADH + trans-Dodec-2-enoyl-[acyl-carrier protein] => Dodecanoyl-ACP (n-C12:0ACP) + NAD+ | cytosol | 1.3.1.9 | A1YE_RS13320 | -
10-methyl-dodecanoyl-ACPmalonyl-[acyl-carrier-protein] C-acyltransferase (decarboxylating) | 10-methyl-dodecanoyl-ACP + H+ + Malonyl-[acyl-carrier protein] => 12-methyl-3-oxo-tetra-decanoyl-ACP + acyl carrier protein + CO2 | cytosol | 2.3.1.41 | A1YE_RS14865 and A1YE_RS14885 | -
12-methyl-3-oxo-tetra-decanoyl-ACPNADP+ oxidoreductase | 12-methyl-3-oxo-tetra-decanoyl-ACP + H+ + NADPH <=> 12-methyl-3-hydroxy-tetra-decanoyl-ACP + NADP+ | cytosol | 1.1.1.100 | A1YE_RS20580 or A1YE_RS14875 | -
12-methyl-3-hydroxy-tetra-decanoyl-ACP hydro-lyase | 12-methyl-3-hydroxy-tetra-decanoyl-ACP => 12-methyl-trans-tetra-dec-2-enoyl-ACP + H2O | cytosol | 4.2.1.59 | - | -
12-methyl-trans-tetra-dec-2-enoyl-ACPNAD+ oxidoreductase (A-specific) | 12-methyl-trans-tetra-dec-2-enoyl-ACP + H+ + NADH => 12-methyl-tetra-decanoyl-ACP + NAD+ | cytosol | 1.3.1.9 | A1YE_RS13320 | -
12-methyl-tetra-decanoyl-ACPmalonyl-[acyl-carrier-protein] C-acyltransferase (decarboxylating) | 12-methyl-tetra-decanoyl-ACP + H+ + Malonyl-[acyl-carrier protein] => 14-methyl-3-oxo-hexa-decanoyl-ACP + acyl carrier protein + CO2 | cytosol | 2.3.1.41 | A1YE_RS14865 and A1YE_RS14885 | -
14-methyl-3-oxo-hexa-decanoyl-ACPNADP+ oxidoreductase | 14-methyl-3-oxo-hexa-decanoyl-ACP + H+ + NADPH <=> 14-methyl-3-hydroxy-hexa-decanoyl-ACP + NADP+ | cytosol | 1.1.1.100 | A1YE_RS14875 or A1YE_RS20580 | -
14-methyl-3-hydroxy-hexa-decanoyl-ACP hydro-lyase | 14-methyl-3-hydroxy-hexa-decanoyl-ACP => 14-methyl-trans-hexa-dec-2-enoyl-ACP + H2O | cytosol | 4.2.1.59 | - | -
14-methyl-trans-hexa-dec-2-enoyl-ACPNAD+ oxidoreductase (A-specific) | 14-methyl-trans-hexa-dec-2-enoyl-ACP + H+ + NADH => 14-methyl-hexa-decanoyl-ACP + NAD+ | cytosol | 1.3.1.9 | A1YE_RS13320 | -
11-methyl-dodecanoyl-ACPmalonyl-[acyl-carrier-protein] C-acyltransferase (decarboxylating) | 11-methyl-dodecanoyl-ACP + H+ + Malonyl-[acyl-carrier protein] => 13-methyl-3-oxo-tetra-decanoyl-ACP + acyl carrier protein + CO2 | cytosol | 2.3.1.41 | A1YE_RS14885 and A1YE_RS14865 | -
13-methyl-3-oxo-tetra-decanoyl-ACPNADP+ oxidoreductase | 13-methyl-3-oxo-tetra-decanoyl-ACP + H+ + NADPH <=> 13-methyl-3-hydroxy-tetra-decanoyl-ACP + NADP+ | cytosol | 1.1.1.100 | A1YE_RS20580 or A1YE_RS14875 | -
13-methyl-3-hydroxy-tetra-decanoyl-ACP hydro-lyase | 13-methyl-3-hydroxy-tetra-decanoyl-ACP => 13-methyl-trans-tetra-dec-2-enoyl-ACP + H2O | cytosol | 4.2.1.59 | - | -
13-methyl-trans-tetra-dec-2-enoyl-ACPNAD+ oxidoreductase (A-specific) | 13-methyl-trans-tetra-dec-2-enoyl-ACP + H+ + NADH => 13-methyl-tetra-decanoyl-ACP + NAD+ | cytosol | 1.3.1.9 | A1YE_RS13320 | -
13-methyl-tetra-decanoyl-ACPmalonyl-[acyl-carrier-protein] C-acyltransferase (decarboxylating) | 13-methyl-tetra-decanoyl-ACP + H+ + Malonyl-[acyl-carrier protein] => 15-methyl-3-oxo-hexa-decanoyl-ACP + acyl carrier protein + CO2 | cytosol | 2.3.1.41 | A1YE_RS14865 and A1YE_RS14885 | -
15-methyl-3-oxo-hexa-decanoyl-ACPNADP+ oxidoreductase | 15-methyl-3-oxo-hexa-decanoyl-ACP + H+ + NADPH <=> 15-methyl-3-hydroxy-hexa-decanoyl-ACP + NADP+ | cytosol | 1.1.1.100 | A1YE_RS20580 or A1YE_RS14875 | -
15-methyl-3-hydroxy-hexa-decanoyl-ACP hydro-lyase | 15-methyl-3-hydroxy-hexa-decanoyl-ACP => 15-methyl-trans-hexa-dec-2-enoyl-ACP + H2O | cytosol | 4.2.1.59 | - | -
15-methyl-trans-hexa-dec-2-enoyl-ACPNAD+ oxidoreductase (A-specific) | 15-methyl-trans-hexa-dec-2-enoyl-ACP + H+ + NADH => 15-methyl-hexa-decanoyl-ACP + NAD+ | cytosol | 1.3.1.9 | A1YE_RS13320 | -
12-methyl-tridecanoyl-ACPmalonyl-[acyl-carrier-protein] C-acyltransferase (decarboxylating) | 12-methyl-tridecanoyl-ACP + H+ + Malonyl-[acyl-carrier protein] => 14-methyl-3-oxo-pentadecanoyl-ACP + acyl carrier protein + CO2 | cytosol | 2.3.1.41 | A1YE_RS14865 and A1YE_RS14885 | -
14-methyl-3-oxo-pentadecanoyl-ACPNADP+ oxidoreductase | 14-methyl-3-oxo-pentadecanoyl-ACP + H+ + NADPH <=> 14-methyl-3-hydroxy-pentadecanoyl-ACP + NADP+ | cytosol | 1.1.1.100 | A1YE_RS20580 or A1YE_RS14875 | -
2-methylpropionyl-ACPmalonyl-[acyl-carrier-protein] C-acyltransferase (decarboxylating) | 2-methylpropionyl-ACP,isobutyryl-ACP + H+ + Malonyl-[acyl-carrier protein] => 4-methyl-3-oxo-pentanoyl-ACP + acyl carrier protein + CO2 | cytosol | 2.3.1.41 | A1YE_RS14885 and A1YE_RS14865 | -
4-methyl-3-oxo-pentanoyl-ACPNADP+ oxidoreductase | 4-methyl-3-oxo-pentanoyl-ACP + H+ + NADPH <=> 4-methyl-3-hydroxy-pentanoyl-ACP + NADP+ | cytosol | 1.1.1.100 | A1YE_RS14875 or A1YE_RS20580 | -
3-methylbutanoyl-ACPmalonyl-[acyl-carrier-protein] C-acyltransferase (decarboxylating) | 3-methylbutanoyl-ACP,isovaleryl-ACP + H+ + Malonyl-[acyl-carrier protein] => 5-methyl-3-oxo-hexanoyl-ACP + acyl carrier protein + CO2 | cytosol | 2.3.1.41 | A1YE_RS14865 and A1YE_RS14885 | -
5-methyl-3-oxo-hexanoyl-ACPNADP+ oxidoreductase | 5-methyl-3-oxo-hexanoyl-ACP + H+ + NADPH <=> 5-methyl-3-hydroxy-hexanoyl-ACP + NADP+ | cytosol | 1.1.1.100 | A1YE_RS14875 or A1YE_RS20580 | -
5-methyl-3-hydroxy-hexanoyl-ACP hydro-lyase | 5-methyl-3-hydroxy-hexanoyl-ACP => 5-methyl-trans-hex-2-enoyl-ACP + H2O | cytosol | 4.2.1.59 | - | -
5-methyl-trans-hex-2-enoyl-ACPNAD+ oxidoreductase (A-specific) | 5-methyl-trans-hex-2-enoyl-ACP + H+ + NADH => 5-methyl-hexanoyl-ACP + NAD+ | cytosol | 1.3.1.9 | A1YE_RS13320 | -
5-methyl-hexanoyl-ACPmalonyl-[acyl-carrier-protein] C-acyltransferase (decarboxylating) | 5-methyl-hexanoyl-ACP + H+ + Malonyl-[acyl-carrier protein] => 7-methyl-3-oxo-octanoyl-ACP + acyl carrier protein + CO2 | cytosol | 2.3.1.41 | A1YE_RS14865 and A1YE_RS14885 | -
7-methyl-3-oxo-octanoyl-ACPNADP+ oxidoreductase | 7-methyl-3-oxo-octanoyl-ACP + H+ + NADPH <=> 7-methyl-3-hydroxy-octanoyl-ACP + NADP+ | cytosol | 1.1.1.100 | A1YE_RS20580 or A1YE_RS14875 | -
7-methyl-3-hydroxy-octanoyl-ACP hydro-lyase | 7-methyl-3-hydroxy-octanoyl-ACP => 7-methyl-trans-oct-2-enoyl-ACP + H2O | cytosol | 4.2.1.59 | - | -
7-methyl-trans-oct-2-enoyl-ACPNAD+ oxidoreductase (A-specific) | 7-methyl-trans-oct-2-enoyl-ACP + H+ + NADH => 7-methyl-octanoyl-ACP + NAD+ | cytosol | 1.3.1.9 | A1YE_RS13320 | -
7-methyl-octanoyl-ACPmalonyl-[acyl-carrier-protein] C-acyltransferase (decarboxylating) | 7-methyl-octanoyl-ACP + H+ + Malonyl-[acyl-carrier protein] => 9-methyl-3-oxo-decanoyl-ACP + acyl carrier protein + CO2 | cytosol | 2.3.1.41 | A1YE_RS14885 and A1YE_RS14865 | -
9-methyl-3-oxo-decanoyl-ACPNADP+ oxidoreductase | 9-methyl-3-oxo-decanoyl-ACP + H+ + NADPH <=> 9-methyl-3-hydroxy-decanoyl-ACP + NADP+ | cytosol | 1.1.1.100 | A1YE_RS20580 or A1YE_RS14875 | -
9-methyl-3-hydroxy-decanoyl-ACP hydro-lyase | 9-methyl-3-hydroxy-decanoyl-ACP => 9-methyl-trans-dec-2-enoyl-ACP + H2O | cytosol | 4.2.1.59 | - | -
9-methyl-trans-dec-2-enoyl-ACPNAD+ oxidoreductase (A-specific) | 9-methyl-trans-dec-2-enoyl-ACP + H+ + NADH => 9-methyl-decanoyl-ACP + NAD+ | cytosol | 1.3.1.9 | A1YE_RS13320 | -
9-methyl-decanoyl-ACPmalonyl-[acyl-carrier-protein] C-acyltransferase (decarboxylating) | 9-methyl-decanoyl-ACP + H+ + Malonyl-[acyl-carrier protein] => 11-methyl-3-oxo-dodecanoyl-ACP + acyl carrier protein + CO2 | cytosol | 2.3.1.41 | A1YE_RS14885 and A1YE_RS14865 | -
11-methyl-3-oxo-dodecanoyl-ACPNADP+ oxidoreductase | 11-methyl-3-oxo-dodecanoyl-ACP + H+ + NADPH <=> 11-methyl-3-hydroxy-dodecanoyl-ACP + NADP+ | cytosol | 1.1.1.100 | A1YE_RS14875 or A1YE_RS20580 | -
11-methyl-3-hydroxy-dodecanoyl-ACP hydro-lyase | 11-methyl-3-hydroxy-dodecanoyl-ACP => 11-methyl-trans-dodec-2-enoyl-ACP + H2O | cytosol | 4.2.1.59 | - | -
11-methyl-trans-dodec-2-enoyl-ACPNAD+ oxidoreductase (A-specific) | 11-methyl-trans-dodec-2-enoyl-ACP + H+ + NADH => 11-methyl-dodecanoyl-ACP + NAD+ | cytosol | 1.3.1.9 | A1YE_RS13320 | -
4-methyl-3-oxo-hexanoyl-ACPmalonyl-[acyl-carrier-protein] C-acyltransferase (decarboxylating) | 2-methylbutanoyl-ACP,2-methylbutyryl-ACP + H+ + Malonyl-[acyl-carrier protein] => 4-methyl-3-oxo-hexanoyl-ACP + acyl carrier protein + CO2 | cytosol | 2.3.1.41 | A1YE_RS14865 and A1YE_RS14885 | -
4-methyl-3-oxo-hexanoyl-ACPNADP+ oxidoreductase | 4-methyl-3-oxo-hexanoyl-ACP + H+ + NADPH <=> 4-methyl-3-hydroxy-hexanoyl-ACP + NADP+ | cytosol | 1.1.1.100 | A1YE_RS20580 or A1YE_RS14875 | -
4-methyl-3-hydroxy-hexanoyl-ACP hydro-lyase | 4-methyl-3-hydroxy-hexanoyl-ACP => 4-methyl-trans-hex-2-enoyl-ACP + H2O | cytosol | 4.2.1.59 | - | -
4-methyl-trans-hex-2-enoyl-ACPNAD+ oxidoreductase (A-specific) | 4-methyl-trans-hex-2-enoyl-ACP + H+ + NADH => 4-methyl-hexanoyl-ACP + NAD+ | cytosol | 1.3.1.9 | A1YE_RS13320 | -
4-methyl-hexanoyl-ACPmalonyl-[acyl-carrier-protein] C-acyltransferase (decarboxylating) | 4-methyl-hexanoyl-ACP + H+ + Malonyl-[acyl-carrier protein] => 6-methyl-3-oxo-octanoyl-ACP + acyl carrier protein + CO2 | cytosol | 2.3.1.41 | A1YE_RS14885 and A1YE_RS14865 | -
6-methyl-3-oxo-octanoyl-ACPNADP+ oxidoreductase | 6-methyl-3-oxo-octanoyl-ACP + H+ + NADPH <=> 6-methyl-3-hydroxy-octanoyl-ACP + NADP+ | cytosol | 1.1.1.100 | A1YE_RS20580 or A1YE_RS14875 | -
6-methyl-3-hydroxy-octanoyl-ACP hydro-lyase | 6-methyl-3-hydroxy-octanoyl-ACP => 6-methyl-trans-oct-2-enoyl-ACP + H2O | cytosol | 4.2.1.59 | - | -
6-methyl-trans-oct-2-enoyl-ACPNAD+ oxidoreductase (A-specific) | 6-methyl-trans-oct-2-enoyl-ACP + H+ + NADH => 6-methyl-octanoyl-ACP + NAD+ | cytosol | 1.3.1.9 | A1YE_RS13320 | -
6-methyl-octanoyl-ACPmalonyl-[acyl-carrier-protein] C-acyltransferase (decarboxylating) | 6-methyl-octanoyl-ACP + H+ + Malonyl-[acyl-carrier protein] => 8-methyl-3-oxo-decanoyl-ACP + acyl carrier protein + CO2 | cytosol | 2.3.1.41 | A1YE_RS14865 and A1YE_RS14885 | -
8-methyl-3-oxo-decanoyl-ACPNADP+ oxidoreductase | 8-methyl-3-oxo-decanoyl-ACP + H+ + NADPH <=> 8-methyl-3-hydroxy-decanoyl-ACP + NADP+ | cytosol | 1.1.1.100 | A1YE_RS14875 or A1YE_RS20580 | -
8-methyl-3-hydroxy-decanoyl-ACP hydro-lyase | 8-methyl-3-hydroxy-decanoyl-ACP => 8-methyl-trans-dec-2-enoyl-ACP + H2O | cytosol | 4.2.1.59 | - | -
8-methyl-trans-dec-2-enoyl-ACPNAD+ oxidoreductase (A-specific) | 8-methyl-trans-dec-2-enoyl-ACP + H+ + NADH => 8-methyl-decanoyl-ACP + NAD+ | cytosol | 1.3.1.9 | A1YE_RS13320 | -
8-methyl-decanoyl-ACPmalonyl-[acyl-carrier-protein] C-acyltransferase (decarboxylating) | 8-methyl-decanoyl-ACP + H+ + Malonyl-[acyl-carrier protein] => 10-methyl-3-oxo-dodecanoyl-ACP + acyl carrier protein + CO2 | cytosol | 2.3.1.41 | A1YE_RS14865 and A1YE_RS14885 | -
10-methyl-3-oxo-dodecanoyl-ACPNADP+ oxidoreductase | 10-methyl-3-oxo-dodecanoyl-ACP + H+ + NADPH <=> 10-methyl-3-hydroxy-dodecanoyl-ACP + NADP+ | cytosol | 1.1.1.100 | A1YE_RS14875 or A1YE_RS20580 | -
10-methyl-3-hydroxy-dodecanoyl-ACP hydro-lyase | 10-methyl-3-hydroxy-dodecanoyl-ACP => 10-methyl-trans-dodec-2-enoyl-ACP + H2O | cytosol | 4.2.1.59 | - | -
10-methyl-trans-dodec-2-enoyl-ACPNAD+ oxidoreductase (A-specific) | 10-methyl-trans-dodec-2-enoyl-ACP + H+ + NADH => 10-methyl-dodecanoyl-ACP + NAD+ | cytosol | 1.3.1.9 | A1YE_RS13320 | -
4-methyl-pentanoyl-ACPmalonyl-[acyl-carrier-protein] C-acyltransferase (decarboxylating) | 4-methyl-pentanoyl-ACP + H+ + Malonyl-[acyl-carrier protein] => 6-methyl-3-oxo-heptanoyl-ACP + acyl carrier protein + CO2 | cytosol | 2.3.1.41 | A1YE_RS14885 and A1YE_RS14865 | -
6-methyl-3-oxo-heptanoyl-ACPNADP+ oxidoreductase | 6-methyl-3-oxo-heptanoyl-ACP + H+ + NADPH <=> 6-methyl-3-hydroxy-heptanoyl-ACP + NADP+ | cytosol | 1.1.1.100 | A1YE_RS14875 or A1YE_RS20580 | -
3-oxoacyl-[acyl-carrier-protein] synthase (n-C6:0) | Butyryl-ACP (n-C4:0ACP) + H+ + Malonyl-[acyl-carrier protein] => 3-Oxohexanoyl-[acyl-carrier protein] + acyl carrier protein + CO2 | cytosol | 2.3.1.41 | (A1YE_RS14885 and A1YE_RS14865) or A1YE_RS07735 | -
3-oxoacyl-[acyl-carrier-protein] reductase (n-C6:0) | 3-Oxohexanoyl-[acyl-carrier protein] + H+ + NADPH <=> (R)-3-Hydroxyhexanoyl-[acyl-carrier protein] + NADP+ | cytosol | 1.1.1.100 | A1YE_RS14875 or A1YE_RS20580 | -
3-hydroxyacyl-[acyl-carrier-protein] dehydratase (n-C6:0) | (R)-3-Hydroxyhexanoyl-[acyl-carrier protein] => H2O + trans-Hex-2-enoyl-[acyl-carrier protein] | cytosol | 4.2.1.59 | - | -
enoyl-[acyl-carrier-protein] reductase (NADH) (n-C6:0) | H+ + NADH + trans-Hex-2-enoyl-[acyl-carrier protein] => Hexanoyl-ACP (n-C6:0ACP) + NAD+ | cytosol | 1.3.1.9 | A1YE_RS13320 | -
3-oxoacyl-[acyl-carrier-protein] synthase (n-C8:0) | H+ + Hexanoyl-ACP (n-C6:0ACP) + Malonyl-[acyl-carrier protein] => 3-Oxooctanoyl-[acyl-carrier protein] + acyl carrier protein + CO2 | cytosol | 2.3.1.41 | (A1YE_RS14865 and A1YE_RS14885) or A1YE_RS07735 | -
3-oxoacyl-[acyl-carrier-protein] reductase (n-C8:0) | 3-Oxooctanoyl-[acyl-carrier protein] + H+ + NADPH <=> (R)-3-Hydroxyoctanoyl-[acyl-carrier protein] + NADP+ | cytosol | 1.1.1.100 | A1YE_RS14875 or A1YE_RS20580 | -
3-hydroxyacyl-[acyl-carrier-protein] dehydratase (n-C8:0) | (R)-3-Hydroxyoctanoyl-[acyl-carrier protein] => H2O + trans-Oct-2-enoyl-[acyl-carrier protein] | cytosol | 4.2.1.59 | - | -
enoyl-[acyl-carrier-protein] reductase (NADH) (n-C8:0) | H+ + NADH + trans-Oct-2-enoyl-[acyl-carrier protein] => NAD+ + Octanoyl-ACP (n-C8:0ACP) | cytosol | 1.3.1.9 | A1YE_RS13320 | -
6-methyl-heptanoyl-ACPmalonyl-[acyl-carrier-protein] C-acyltransferase (decarboxylating) | 6-methyl-heptanoyl-ACP + H+ + Malonyl-[acyl-carrier protein] => 8-methyl-3-oxo-nonanoyl-ACP + acyl carrier protein + CO2 | cytosol | 2.3.1.41 | A1YE_RS14865 and A1YE_RS14885 | -
8-methyl-3-oxo-nonanoyl-ACPNADP+ oxidoreductase | 8-methyl-3-oxo-nonanoyl-ACP + H+ + NADPH <=> 8-methyl-3-hydroxy-nonanoyl-ACP + NADP+ | cytosol | 1.1.1.100 | A1YE_RS14875 or A1YE_RS20580 | -
8-methyl-nonanoyl-ACPmalonyl-[acyl-carrier-protein] C-acyltransferase (decarboxylating) | 8-methyl-nonanoyl-ACP + H+ + Malonyl-[acyl-carrier protein] => 10-methyl-3-oxo-undecanoyl-ACP + acyl carrier protein + CO2 | cytosol | 2.3.1.41 | A1YE_RS14865 and A1YE_RS14885 | -
10-methyl-3-oxo-undecanoyl-ACPNADP+ oxidoreductase | 10-methyl-3-oxo-undecanoyl-ACP + H+ + NADPH <=> 10-methyl-3-hydroxy-undecanoyl-ACP + NADP+ | cytosol | 1.1.1.100 | A1YE_RS20580 or A1YE_RS14875 | -
beta-ketoacyl-ACP synthase | Acetyl-ACP + H+ + Malonyl-[acyl-carrier protein] => acyl carrier protein + Acetoacetyl-ACP + CO2 | cytosol | 2.3.1.41 | (A1YE_RS14885 and A1YE_RS14865) or A1YE_RS07735 | -
3-oxoacyl-[acyl-carrier-protein] reductase (n-C4:0) | Acetoacetyl-ACP + H+ + NADPH <=> (3R)-3-Hydroxyacyl-[acyl-carrier protein] + NADP+ | cytosol | 1.1.1.100 | A1YE_RS14875 or A1YE_RS20580 | -
3-hydroxyacyl-[acyl-carrier-protein] dehydratase (n-C4:0) | (3R)-3-Hydroxyacyl-[acyl-carrier protein] => But-2-enoyl-[acyl-carrier protein] + H2O | cytosol | 4.2.1.59 | - | -
enoyl-[acyl-carrier-protein] reductase (NADH) (n-C4:0) | But-2-enoyl-[acyl-carrier protein] + H+ + NADH => Butyryl-ACP (n-C4:0ACP) + NAD+ | cytosol | 1.3.1.9 | A1YE_RS13320 | -
12-methyl-trans-tridec-2-enoyl-ACPNAD+ oxidoreductase (A-specific) | 12-methyl-trans-tridec-2-enoyl-ACP + H+ + NADH => 12-methyl-tridecanoyl-ACP + NAD+ | cytosol | 1.3.1.9 | A1YE_RS13320 | -
14-methyl-trans-pentadec-2-enoyl-ACPNAD+ oxidoreductase (A-specific) | 14-methyl-trans-pentadec-2-enoyl-ACP + H+ + NADH => 14-methyl-pentadecanoyl-ACP + NAD+ | cytosol | 1.3.1.9 | A1YE_RS13320 | -
4-methyl-trans-pent-2-enoyl-ACPNAD+ oxidoreductase (A-specific) | 4-methyl-trans-pent-2-enoyl-ACP + H+ + NADH => 4-methyl-pentanoyl-ACP + NAD+ | cytosol | 1.3.1.9 | A1YE_RS13320 | -
6-methyl-trans-hept-2-enoyl-ACPNAD+ oxidoreductase (A-specific) | 6-methyl-trans-hept-2-enoyl-ACP + H+ + NADH => 6-methyl-heptanoyl-ACP + NAD+ | cytosol | 1.3.1.9 | A1YE_RS13320 | -
8-methyl-trans-non-2-enoyl-ACPNAD+ oxidoreductase (A-specific) | 8-methyl-trans-non-2-enoyl-ACP + H+ + NADH => 8-methyl-nonanoyl-ACP + NAD+ | cytosol | 1.3.1.9 | A1YE_RS13320 | -
3-hydroxyacyl-CoA dehydratase (3-hydroxyisobutyryl-CoA) | 2-Methylprop-2-enoyl-CoA + H2O => (S)-3-Hydroxyisobutyryl-CoA | cytosol | 4.2.1.17 | A1YE_RS23660 or A1YE_RS07650 | -
2-Methylprop-2-enoyl-CoA (2-Methylbut-2-enoyl-CoA) | 2-methylcrotonoyl-CoA(4-) + H2O <=> (2S,3S)-3-hydroxy-2-methylbutanoyl-CoA(4-) | cytosol | 4.2.1.17 | A1YE_RS07650 or A1YE_RS23660 | -
3-hydroxyacyl-CoA dehydrogenase (2-Methylacetoacetyl-CoA) | (2S,3S)-3-hydroxy-2-methylbutanoyl-CoA(4-) + NAD+ <=> 2-methylacetoacetyl-CoA(4-) + H+ + NADH | cytosol | 1.1.1.35 | (unknown gene and (A1YE_RS23660 or A1YE_RS07650)) or (A1YE_RS23660 or A1YE_RS07650) | -
Fatty-Acid- Coenzyme A Ligase (Tetradecanoate) | ATP + CoA + tetradecanoate (n-C14:0) => AMP + Diphosphate + Tetradecanoyl-CoA (n-C14:0CoA) | cytosol | 6.2.1.3 | WP_001295492.1 or A1YE_RS11150 | -
C160 Fatty Acid Activation | ATP + CoA + Hexadecanoate (n-C16:0) => AMP + Palmitoyl-CoA (n-C16:0CoA) + Diphosphate | cytosol | 6.2.1.3 | A1YE_RS11150 or WP_001295492.1 | -
Fatty-Acid- Coenzyme A Ligase (Hexadecenoate) | ATP + CoA + Hexadecenoate (n-C16:1) <=> AMP + Hexadecenoyl-CoA (n-C16:1CoA) + Diphosphate | cytosol | - | WP_001295492.1 or A1YE_RS11150 | -
C180 Fatty Acid Activation | ATP + CoA + octadecanoate (n-C18:0) => AMP + Diphosphate + Stearoyl-CoA (n-C18:0CoA) | cytosol | 6.2.1.3 | WP_001295492.1 or A1YE_RS11150 | -
C181 Fatty Acid Activation | ATP + CoA + octadecenoate (n-C18:1) => AMP + Octadecenoyl-CoA (n-C18:1CoA) + Diphosphate | cytosol | 6.2.1.3 | WP_001295492.1 or A1YE_RS11150 | -
fatty-acid--CoA ligase (ANTEISO15) | ATP + CoA + Fatty acid (Anteiso-C15:0) <=> fa4coa,Anteiso-C15:0 CoA Anteisopentadecanoyl-CoA + AMP + Diphosphate | cytosol | 6.2.1.3 | A1YE_RS11150 or WP_001295492.1 | -
fatty-acid--CoA ligase (ANTEISO17) | ATP + CoA + Fatty acid (Anteiso-C17:0) <=> fa12coa,Anteiso-C17:0 CoA Anteisoheptadecanoyl-CoA + AMP + Diphosphate | cytosol | 6.2.1.3 | A1YE_RS11150 or WP_001295492.1 | -
fatty-acid--CoA ligase (ISO14) | ATP + CoA + Fatty acid (Iso-C14:0) <=> AMP + fa1coa,Iso-C14:0 CoA Isotetradecanoyl-CoA + Diphosphate | cytosol | 6.2.1.3 | WP_001295492.1 or A1YE_RS11150 | -
fatty-acid--CoA ligase (ISO15) | ATP + CoA + Fatty acid (Iso-C15:0) <=> AMP + fa3coa,Iso-C15:0 CoA Isopentadecanoyl-CoA + Diphosphate | cytosol | 6.2.1.3 | A1YE_RS11150 or WP_001295492.1 | -
fatty-acid--CoA ligase (ISO16) | ATP + CoA + Fatty acid (iso-C16:0) <=> AMP + fa6coa,Iso-C16:0 CoA Isohexadecanoyl-CoA + Diphosphate | cytosol | 6.2.1.3 | WP_001295492.1 or A1YE_RS11150 | -
fatty-acid--CoA ligase (ISO17) | ATP + CoA + Fatty acid (Iso-C17:0) <=> AMP + fa11coa, Iso-C17:0 CoA Isoheptadecanoyl-CoA + Diphosphate | cytosol | 6.2.1.3 | A1YE_RS11150 or WP_001295492.1 | -
3-hydroxyacyl-CoA dehydrogenase (acetoacetyl-CoA) | Acetoacetyl-CoA + H+ + NADH <=> (S)-3-hydroxybutanoyl-CoA(4-) + NAD+ | cytosol | 1.1.1.35 | ((A1YE_RS23660 or A1YE_RS07650) and unknown gene) or (A1YE_RS07650 or A1YE_RS23660) | -
3-hydroxyacyl-CoA dehydratase (3-hydroxybutanoyl-CoA) | (S)-3-hydroxybutanoyl-CoA(4-) <=> crotonoyl-CoA(4-) + H2O | cytosol | 4.2.1.17 | A1YE_RS23660 or A1YE_RS07650 | -
3-hydroxyacyl-CoA dehydrogenase (3-oxohexanoyl-CoA) | 3-Oxohexanoyl-CoA + H+ + NADH <=> (S)-3-Hydroxyhexanoyl-CoA + NAD+ | cytosol | 1.1.1.35 | ((A1YE_RS07650 or A1YE_RS23660) and unknown gene) or (A1YE_RS07650 or A1YE_RS23660) | -
3-hydroxyacyl-CoA dehydrogenase (3-oxooctanoyl-CoA) | 3-Oxooctanoyl-CoA + H+ + NADH <=> (S)-3-Hydroxyoctanoyl-CoA + NAD+ | cytosol | 1.1.1.35 | (unknown gene and (A1YE_RS23660 or A1YE_RS07650)) or (A1YE_RS07650 or A1YE_RS23660) | -
3-hydroxyacyl-CoA dehydratase (3-hydroxyoctanoyl-CoA) | (S)-3-Hydroxyoctanoyl-CoA <=> H2O + trans-Oct-2-enoyl-CoA | cytosol | 4.2.1.17 | A1YE_RS07650 or A1YE_RS23660 | -
3-hydroxyacyl-CoA dehydrogenase (3-oxodecanoyl-CoA) | 3-Oxodecanoyl-CoA + H+ + NADH <=> (S)-3-Hydroxydecanoyl-CoA + NAD+ | cytosol | 1.1.1.35 | (unknown gene and (A1YE_RS07650 or A1YE_RS23660)) or (A1YE_RS23660 or A1YE_RS07650) | -
3-hydroxyacyl-CoA dehydratase (3-hydroxydecanoyl-CoA) | (S)-3-Hydroxydecanoyl-CoA <=> trans-Dec-2-enoyl-CoA + H2O | cytosol | 4.2.1.17 | A1YE_RS07650 or A1YE_RS23660 | -
3-hydroxyacyl-CoA dehydrogenase (3-oxododecanoyl-CoA) | 3-Oxododecanoyl-CoA + H+ + NADH <=> (S)-3-Hydroxydodecanoyl-CoA + NAD+ | cytosol | 1.1.1.35 | ((A1YE_RS23660 or A1YE_RS07650) and unknown gene) or (A1YE_RS07650 or A1YE_RS23660) | -
3-hydroxyacyl-CoA dehydratase (3-hydroxydodecanoyl-CoA) | (S)-3-Hydroxydodecanoyl-CoA <=> trans-Dodec-2-enoyl-CoA + H2O | cytosol | 4.2.1.17 | A1YE_RS07650 or A1YE_RS23660 | -
3-hydroxyacyl-CoA dehydrogenase (3-oxotetradecanoyl-CoA) | 3-Oxotetradecanoyl-CoA + H+ + NADH <=> (S)-3-Hydroxytetradecanoyl-CoA + NAD+ | cytosol | 1.1.1.35 | (unknown gene and (A1YE_RS07650 or A1YE_RS23660)) or (A1YE_RS07650 or A1YE_RS23660) | -
3-hydroxyacyl-CoA dehydratase (3-hydroxytetradecanoyl-CoA) | (S)-3-Hydroxytetradecanoyl-CoA <=> H2O + trans-Tetradec-2-enoyl-CoA | cytosol | 4.2.1.17 | A1YE_RS23660 or A1YE_RS07650 | -
3-hydroxyacyl-CoA dehydrogenase (3-oxohexadecanoyl-CoA) | 3-oxopalmitoyl-CoA(4-) + H+ + NADH <=> (S)-3-Hydroxyhexadecanoyl-CoA + NAD+ | cytosol | 1.1.1.35 | (unknown gene and (A1YE_RS23660 or A1YE_RS07650)) or (A1YE_RS07650 or A1YE_RS23660) | -
3-hydroxyacyl-CoA dehydratase (3-hydroxyhexadecanoyl-CoA) | (S)-3-Hydroxyhexadecanoyl-CoA <=> H2O + trans-Hexadec-2-enoyl-CoA | cytosol | 4.2.1.17 | A1YE_RS23660 or A1YE_RS07650 | -
3-hydroxyadipyl-CoA dehydrogenase (NADH) | (3S)-3-Hydroxyadipyl-CoA + NAD+ => H+ + NADH + 3-Oxoadipyl-CoA | cytosol | 1.1.1.35 | (unknown gene and (A1YE_RS07650 or A1YE_RS23660)) or (A1YE_RS23660 or A1YE_RS07650) | -
Palmitoyl Coenzyme A Hydrolase | docosanoylcoa + H2O <=> CoA + Behenic acid + H+ | cytosol | - | WP_000425460.1 or A1YE_RS08565 or A1YE_RS18595 or WP_000419039.1 | -
Palmitoyl Coenzyme A Hydrolase | H2O + tetracosanoyl-CoA (n-C24:0CoA) <=> CoA + H+ + lignocerate | cytosol | 3.1.2.2 | WP_000425460.1 or A1YE_RS08565 or WP_000419039.1 or A1YE_RS18595 | -
RE3237 | H2O + nervonyl coenzyme A <=> CoA + H+ + nervonate | cytosol | - | WP_000419039.1 or A1YE_RS18595 or A1YE_RS08565 or WP_000425460.1 | -
RE3238 | 11-cis-eicosenoyl-CoA + H2O <=> Eicosenoic acid + CoA + H+ | cytosol | - | A1YE_RS18595 or WP_000419039.1 or A1YE_RS08565 or WP_000425460.1 | -
RE3239 | cis-13-docosenoyl-CoA + H2O <=> CoA + docosenoic acid (C22:1) + H+ | cytosol | - | A1YE_RS08565 or WP_000425460.1 or A1YE_RS18595 or WP_000419039.1 | -

Genes: A1YE_RS20580, A1YE_RS14875, A1YE_RS14885, A1YE_RS14865, A1YE_RS07735, A1YE_RS13320, A1YE_RS23660, A1YE_RS07650, WP_001295492.1, A1YE_RS11150, WP_000425460.1, A1YE_RS08565, A1YE_RS18595, WP_000419039.1

Subsystem: Fatty acid synthesis